One subsystem of GCA_000012845.1 (dienerlab/2026_strain_course), a genome-scale metabolic model of an organism or community that the file does not name: 17 reactions and 2 genes.

- H2O + NAD => 2 H+ + AMP + Nicotinamide ribonucleotide in the cytosol. NAD+ phosphohydrolase (EC 3.6.1.23, 3.6.1.9), encoded by CP000140_1_171 or CP000140_1_3199.
- H2O + FAD => 2 H+ + AMP + FMN in the cytosol. FAD nucleotidohydrolase (EC 3.6.1.23, 3.6.1.9), encoded by CP000140_1_171 or CP000140_1_3199.
- H2O + UDP-glucose => 2 H+ + UMP + Glucose-1-phosphate in the cytosol. UDP-glucose glucophosphohydrolase (EC 3.6.1.23, 3.6.1.9), encoded by CP000140_1_171 or CP000140_1_3199.
- H2O + GTP => 2 H+ + PPi + GMP in the cytosol. GTP diphosphohydrolase (diphosphate-forming) (EC 3.6.1.23, 3.6.1.9), encoded by CP000140_1_171 or CP000140_1_3199.
- H2O + 3-phosphoadenylylsulfate => 2 H+ + Adenosine 3-5-bisphosphate + Sulfate in the cytosol. 3'-phosphoadenylyl-sulfate sulfohydrolase (EC 3.6.1.23, 3.6.1.9), encoded by CP000140_1_171 or CP000140_1_3199.
- H2O + UTP => 2 H+ + PPi + UMP in the cytosol. Uridine triphosphate pyrophosphohydrolase (EC 3.6.1.23, 3.6.1.9), encoded by CP000140_1_171 or CP000140_1_3199.
- H2O + ITP => 2 H+ + PPi + IMP in the cytosol. Inosine 5'-triphosphate pyrophosphohydrolase (EC 3.6.1.23, 3.6.1.9), encoded by CP000140_1_171 or CP000140_1_3199.
- H2O + dCDP => 2 H+ + Phosphate + dCMP in the cytosol. dCDP nucleotidohydrolase (EC 3.6.1.9, 3.6.1.12, 3.6.1.65), encoded by CP000140_1_171.
- H2O + dCTP => 2 H+ + PPi + dCMP in the cytosol. dCTP nucleotidohydrolase (EC 3.6.1.9, 3.6.1.12, 3.6.1.65), encoded by CP000140_1_171.
- H2O + dGTP => 2 H+ + PPi + dGMP in the cytosol. 2'-Deoxyguanosine 5'-triphosphate diphosphohydrolase (EC 3.6.1.23, 3.6.1.9), encoded by CP000140_1_171 or CP000140_1_3199.
- H2O + dUTP => 2 H+ + PPi + dUMP in the cytosol. dUTP nucleotidohydrolase (EC 3.6.1.23, 3.6.1.9), encoded by CP000140_1_171 or CP000140_1_3199.
- H2O + XTP => 2 H+ + PPi + XMP in the cytosol. XTP pyrophosphohydrolase (EC 3.6.1.23, 3.6.1.9), encoded by CP000140_1_171 or CP000140_1_3199.
- H2O + Deamido-NAD => 2 H+ + AMP + Nicotinate ribonucleotide in the cytosol. Deamino-NAD+ nucleotidohydrolase (EC 3.6.1.23, 3.6.1.9), encoded by CP000140_1_171 or CP000140_1_3199.
- H2O + Dephospho-CoA => 2 H+ + AMP + Phosphopantetheine in the cytosol. Dephospho-CoA nucleotidohydrolase (EC 3.6.1.23, 3.6.1.9), encoded by CP000140_1_171 or CP000140_1_3199.
- H2O + dITP => 2 H+ + PPi + dIMP in the cytosol. 2'-Deoxyinosine-5'-triphosphate pyrophosphohydrolase (EC 3.6.1.23, 3.6.1.9), encoded by CP000140_1_171 or CP000140_1_3199.
- H2O + Dinucleotide => 2 Mononucleotide in the cytosol. Dinucleotide nucleotidohydrolase (EC 3.6.1.23, 3.6.1.9), encoded by CP000140_1_171 or CP000140_1_3199.
- H2O + 6-Thioinosine-5'-triphosphate => H+ + PPi + 6-Thioinosine 5'-monophosphate in the cytosol. inosine triphosphate pyrophosphatase (EC 3.6.1.23, 3.6.1.9), encoded by CP000140_1_171 or CP000140_1_3199.

Subsystem: pyrimidine deoxyribonucleotides dephosphorylation